One subsystem of AGORA2 Staphylococcus aureus subsp aureus 21272, a genome-scale metabolic model of Staphylococcus aureus subsp aureus 21272, version 2.01: 11 reactions and 3 genes.

1. Cobinamide adenyltransferase, EC 2.5.1.17
   ATP + Cobinamide + proton <-> Adenosyl cobinamide + triphosphate(5-)  (cytosol)
   MetaNetX MNXR81868

2. Adenosyl cobinamide kinase, EC 2.7.1.156
   Adenosyl cobinamide + ATP -> Adenosyl cobinamide phosphate + ADP + proton  (cytosol)
   MetaNetX MNXR81559

3. Adenosyl cobinamide phosphate guanyltransferase, EC 2.7.1.156
   Adenosyl cobinamide phosphate + GTP + proton -> Adenosine-GDP-cobinamide + Diphosphate  (cytosol)
   MetaNetX MNXR356

4. Adenosylcobalamin 5-phosphate synthase, EC 3.1.3.73
   Adenosine-GDP-cobinamide + N1-(alpha-D-ribosyl)-5,6-dimethylbenzimidazole -> Adenosylcobalamin + GMP + proton  (cytosol)
   MetaNetX MNXR81563

5. cob(I)alamin adenosyltransferase, EC 2.5.1.17
   ATP + Cob(I)alamin + proton <-> Adenosylcobalamin + triphosphate(5-)  (cytosol)
   MetaNetX MNXR81874

6. Oxygen Independent coproporphyrinogen-III oxidase, EC 1.3.99.22
   2 S-Adenosyl-L-methionine + Coproporphyrinogen III -> 2 Carbon dioxide + 2 5-Deoxyadenosine + 2 L-methionine + Protoporphyrinogen IX  (cytosol)
   MetaNetX MNXR1273

7. alpha-ribazole 5-phosphate phosphatase, EC 3.1.3.-
   N1-(5-Phospho-alpha-D-ribosyl)-5,6-dimethylbenzimidazole + Water -> hydrogenphosphate + N1-(alpha-D-ribosyl)-5,6-dimethylbenzimidazole  (cytosol)
   MetaNetX MNXR4671

8. S adenosyl L methionine uroporphyrinogen III C methyltransferase
   S-Adenosyl-L-methionine + Uroporphyrinogen III <-> S-Adenosyl-L-homocysteine + proton + Precorrin 1  (cytosol)
   Genes: SA21272_RS14590
   MetaNetX MNXR5475

9. S adenosyl L methionine precorrin 1 C methyltransferase
   S-Adenosyl-L-methionine + Precorrin 1 <-> S-Adenosyl-L-homocysteine + dihydrosirohydrochlorin  (cytosol)
   Genes: SA21272_RS14590
   MetaNetX MNXR6043

10. sirohydrochlorin dehydrogenase (NAD), EC 1.3.1.76, 2.1.1.107
   dihydrosirohydrochlorin + Nicotinamide adenine dinucleotide -> proton + Nicotinamide adenine dinucleotide - reduced + sirohydrochlorin  (cytosol)
   Genes: 904750.3.2110_2.peg or 904750.3.613_1.peg
   MetaNetX MNXR69898

11. sirohydrochlorin ferrochelatase, EC 2.1.1.107, 1.3.1.76, 4.99.1.4
   Fe2+ + sirohydrochlorin -> 3 proton + Siroheme  (cytosol)
   MetaNetX MNXR69900

Genes: SA21272_RS14590, 904750.3.2110_2.peg, 904750.3.613_1.peg

Subsystem: Vitamin B12 metabolism